One subsystem of th2_transposed_filled_constrained (YahyaFarooqi/AntiGEM), a genome-scale metabolic model of Bacillus subtilis subsp. subtilis str. 168: 9 reactions and 13 genes.
The model file names no subsystems; reactions are grouped by the subsystem or pathway that their identifiers have in BiGG, VMH, KEGG or MetaCyc, so a group may be only a fragment of its pathway.

reaction | equation | compartment | EC | gene rule | PMID
Lipoteichoic acid synthesis  n24   linked  glucose substituted | 2400 CDPglycerol + Diglucosyl 1 2 diacylglycerol + 2400 UDPglucose => 2400 CMP + 4800 H+ + Lipoteichoic acid n24 linked glucose substituted + 2400 UDP | cytosol | - | - | -
Lipoteichoic acid synthesis  n24   linked  N acetylglucosamine substituted | 2400 CDPglycerol + Diglucosyl 1 2 diacylglycerol + 2400 UDP-N-acetyl-D-glucosamine => 2400 CMP + 4800 H+ + Lipoteichoic acid n24 linked N acetyl D glucosamine + 2400 UDP | cytosol | - | - | -
Lipoteichoic acid synthesis  n24   linked  unsubstituted | 2400 CDPglycerol + Diglucosyl 1 2 diacylglycerol => 2400 CMP + 2400 H+ + Lipoteichoic acid n24 linked unsubstituted | cytosol | - | - | -
Lipoteichoic acid synthesis  n24   unliked  D alanine substituted | 2400 D-Alanine + 2400 ATP + 2400 CDPglycerol + Diglucosyl 1 2 diacylglycerol + 2400 H2O => 2400 AMP + 2400 CMP + 4800 H+ + Lipoteichoic acid n24 linked D alanine substituted + 2400 Diphosphate | cytosol | - | dltA [BSU38500] and dltB [BSU38510] and dltC [BSU38520] and dltD [BSU38530] | -
Peptidoglycan subunit synthesis | Undecaprenyl-diphospho-N-acetylmuramoyl-(N-acetylglucosamine)-L-ala-D-glu-meso-2,6-diaminopimeloyl-D-ala-D-ala => H+ + Peptidoglycan subunit of Bacillus subtilis + Undecaprenyl diphosphate | cytosol | - | - | -
Glycerol teichoic acid  n45   unlinked  unsubstituted | 45 CDPglycerol + UDP-N-acetyl-D-glucosamine + UDP-N-acetyl-D-mannosamine => 45 CMP + Glycerol teichoic acid n45 unlinked unsubstituted + 46 H+ + UDP + UMP | cytosol | - | tagA [BSU35750] and tagB [BSU35760] and tagF [BSU35720] and tagG [BSU35710] and tagH [BSU35700] and tagO [BSU35530] | -
Minor teichoic acid synthesis  n30 | 30 H2O + 30 UDP N acetyl D galactosamine + 30 UDPglucose => 60 H+ + Minor teichoic acid acetylgalactosamine glucose phosphate n30 + 30 UDP + 30 UMP | cytosol | - | ggaA [BSU35690] and ggaB [BSU35680] | -
Glycerol teichoic acid  n45   unlinked  D ala substituted | 45 D-Alanine + 45 ATP + 45 CDPglycerol + 45 H2O + UDP-N-acetyl-D-glucosamine + UDP-N-acetyl-D-mannosamine => 45 AMP + 45 CMP + Glycerol teichoic acid n45 unlinked D ala substituted + 91 H+ + 45 Diphosphate + UDP + UMP | cytosol | - | dltA [BSU38500] and dltB [BSU38510] and dltC [BSU38520] and dltD [BSU38530] and tagA [BSU35750] and tagB [BSU35760] and tagF [BSU35720] and tagG [BSU35710] and tagH [BSU35700] and tagO [BSU35530] | -
Glycerol teichoic acid  n45   unlinked  glucose substituted | 45 CDPglycerol + H2O + UDP-N-acetyl-D-glucosamine + UDP-N-acetyl-D-mannosamine + 45 UDPglucose => 45 CMP + Glycerol teichoic acid n45 unlinked glucose substituted + 91 H+ + 46 UDP + UMP | cytosol | - | tagA [BSU35750] and tagB [BSU35760] and tagE [BSU35730] and tagF [BSU35720] and tagG [BSU35710] and tagH [BSU35700] and tagO [BSU35530] | -

Genes: dltA, dltB, dltC, dltD, tagA, tagB, tagF, tagG, tagH, tagO, ggaA, ggaB, tagE

Subsystem: Cell wall